De Novo Triacylglycerol Biosynthesis TG(10:0/16:0/a-21:0) (SMP0108629, PW109671)

Organism: Bos taurus
Category: Metabolic

Summary:
A triglyceride (TG, triacylglycerol, TAG, or triacylglyceride) is an ester derived from glycerol and three fatty acids. Triglycerides are the main constituents of body fat in humans and other animals, as well as vegetable fat. They are also present in the blood to enable the bidirectional transference of adipose fat and blood glucose from the liver, and are a major component of human skin oils (Wikipedia). De novo biosynthesis of triglycerides is also known as the phosphatidic acid pathway, and it is mainly associated with the liver and adipose tissue. All membrane-localized enzymes are coloured dark green in the image. First, dihydroxyacetone phosphate (or glycerone phosphate) from glycolysis is used by the cytosolic enzyme glycerol-3-phosphate dehydrogenase [NAD(+)] to synthesize sn-glycerol 3-phosphate. Second, the mitochondrial outer membrane enzyme glycerol-3-phosphate acyltransferase esterifies an acyl-group to the sn-1 position of sn-glycerol 3-phosphate to form 1-acyl-sn-glycerol 3-phosphate (lysophosphatidic acid or LPA). The next three steps are localized to the endoplasmic reticulum membrane. The enzyme 1-acyl-sn-glycerol-3-phosphate acyltransferase converts LPA into phosphatidic acid (1,2-diacyl-sn-glycerol 3-phosphate) by esterifying an acyl-group to the sn-2 position of the glycerol backbone. Next, magnesium-dependent phosphatidate phosphatase catalyzes the conversion of phosphatidic acid into diacylglycerol. Last, the enzyme diacylglycerol O-acyltransferase synthesizes triacylglycerol from diacylglycerol and a fatty acyl-CoA.

Proteins:
Glycerol-3-phosphate dehydrogenase [NAD(+)], cytoplasmic (GPD1, Q5EA88); Dihydroxyacetone phosphate acyltransferase (GNPAT, A4IF87); Lipin 1 (LPIN1, E1BPE8); Diacylglycerol O-acyltransferase 1 (DGAT1, Q8MK44); 1-acyl-sn-glycerol-3-phosphate acyltransferase alpha (AGPAT1, Q95JH2)

Metabolites:
Anteisoheneicosanoyl-CoA; Coenzyme A; DG(10:0/16:0/0:0); Decanoyl-CoA; Dihydroxyacetone phosphate; Glycerol 3-phosphate; Hydrogen Ion; LPA(10:0/0:0); NAD; NADH; PA(10:0/16:0); Palmityl-CoA; Phosphate; TG(10:0/16:0/a-21:0); Water

Reactions and transport:
1. NADH + Dihydroxyacetone phosphate + Hydrogen Ion => NAD + Glycerol 3-phosphate; catalyst: Glycerol-3-phosphate dehydrogenase [NAD(+)], cytoplasmic (GPD1)
2. Decanoyl-CoA + Glycerol 3-phosphate => Coenzyme A + LPA(10:0/0:0); catalyst: Dihydroxyacetone phosphate acyltransferase (GNPAT)
3. Transport: LPA(10:0/0:0) [Mitochondrial Outer Membrane] => LPA(10:0/0:0) [Endoplasmic Reticulum Membrane]
4. Palmityl-CoA + LPA(10:0/0:0) => Coenzyme A + PA(10:0/16:0); catalyst: 1-acyl-sn-glycerol-3-phosphate acyltransferase alpha (AGPAT1)
5. Water + PA(10:0/16:0) => DG(10:0/16:0/0:0) + Phosphate; catalyst: Lipin 1 (LPIN1)
6. DG(10:0/16:0/0:0) + Anteisoheneicosanoyl-CoA => Coenzyme A + TG(10:0/16:0/a-21:0); catalyst: Diacylglycerol O-acyltransferase 1 (DGAT1)

Linked pathways:
Glycolysis via Dihydroxyacetone phosphate